Tyrosine metabolism in Amycolatopsis mediterranei (strain U-32)
Subsystem of Path2Models BMID000000141093, a genome-scale metabolic model of Amycolatopsis mediterranei (strain U-32). It holds 23 reactions and 54 genes.
The model assigns no subsystems; reactions are grouped by the KEGG pathway of their KEGG reaction, so a group may be only a fragment of its pathway. Arrows are two-way because the pipeline did not curate directions.

1. Succinate-semialdehyde:NADP+ oxidoreductase (MNXR4910_i), EC 1.2.1.16, 1.2.1.79
   2 H(+) + succinate(2-) + NADPH <=> 4-oxobutanoate + H2O + NADP(+)  (intracellular)
   Genes: AMED_2475 or AMED_3840 or AMED_4110 or AMED_5916 or AMED_7877 or MetaCyc_GCZN_2472_MONOMER or MetaCyc_GCZN_3822_MONOMER or MetaCyc_GCZN_4090_MONOMER or MetaCyc_GCZN_4242_MONOMER or MetaCyc_GCZN_5869_MONOMER or MetaCyc_GCZN_7810_MONOMER

2. Succinate-semialdehyde:NAD+ oxidoreductase (MNXR4909_i), EC 1.2.1.16, 1.2.1.24
   2 H(+) + NADH(2-) + succinate(2-) <=> 4-oxobutanoate + H2O + NAD(+)  (intracellular)
   Genes: AMED_2475 or AMED_3840 or AMED_4110 or AMED_5916 or AMED_7877

3. 3,4-dihydroxyphenylethyleneglycol:NAD+ oxidoreductase (MNXR111_i), EC 1.1.1.1
   3,4-dihydroxyphenylethyleneglycol + NAD(+) <=> H(+) + NADH(2-) + 3,4-dihydroxymandelaldehyde  (intracellular)
   Genes: AMED_3450 or AMED_3504 or AMED_4330 or AMED_6206 or AMED_7375 or AMED_8391 or MetaCyc_GCZN_451_MONOMER or MetaCyc_GCZN_878_MONOMER or MetaCyc_GCZN_3383_MONOMER or MetaCyc_GCZN_3437_MONOMER or MetaCyc_GCZN_3493_MONOMER or MetaCyc_GCZN_3976_MONOMER or MetaCyc_GCZN_4306_MONOMER or MetaCyc_GCZN_7314_MONOMER or MetaCyc_GCZN_8318_MONOMER

4. 4-[(1R)-2-Amino-1-hydroxyethyl]-1,2-benzenediol:oxygen oxidoreductase(deaminating)(flavin-containing) (MNXR54918_i), EC 1.4.3.4
   H(+) + H2O + dioxygen + noradrenaline <=> H(+) + NH4(+) + 3,4-dihydroxymandelaldehyde + hydrogen peroxide  (intracellular)
   Genes: AMED_3481 or MetaCyc_GCZN_3470_MONOMER

5. 4-[(1R)-1-Hydroxy-2-(methylamino)ethyl]-1,2-benzenediol:oxygen oxidoreductase(deaminating)(flavin-containing) (MNXR54917_i), EC 1.4.3.4
   H2O + R-adrenaline + dioxygen <=> 3,4-dihydroxymandelaldehyde + hydrogen peroxide + methylammonium  (intracellular)
   Genes: AMED_3481 or MetaCyc_GCZN_3470_MONOMER

6. 3,4-Dihydroxymandelaldehyde:NAD+ oxidoreductase (MNXR117_i), EC 1.2.1.3, 1.2.1.5
   H(+) + H(+) + NADH(2-) + 3,4-dihydroxymandelate <=> 3,4-dihydroxymandelaldehyde + H2O + NAD(+)  (intracellular)
   Genes: MetaCyc_GCZN_787_MONOMER or MetaCyc_GCZN_888_MONOMER or MetaCyc_GCZN_889_MONOMER or MetaCyc_GCZN_1199_MONOMER or MetaCyc_GCZN_3815_MONOMER or MetaCyc_GCZN_5922_MONOMER or MetaCyc_GCZN_6509_MONOMER or MetaCyc_GCZN_8979_MONOMER

7. 4-Hydroxyphenylethanol:NAD+ oxidoreductase (MNXR15629_i), EC 1.1.1.1, 1.1.1.90
   H(+) + NADH(2-) + (4-hydroxyphenyl)acetaldehyde <=> 2-(4-hydroxyphenyl)ethanol + NAD(+)  (intracellular)
   Genes: AMED_3271 or MetaCyc_GCZN_451_MONOMER or MetaCyc_GCZN_878_MONOMER or MetaCyc_GCZN_3383_MONOMER or MetaCyc_GCZN_3437_MONOMER or MetaCyc_GCZN_3493_MONOMER or MetaCyc_GCZN_3976_MONOMER or MetaCyc_GCZN_4306_MONOMER or MetaCyc_GCZN_7314_MONOMER or MetaCyc_GCZN_8318_MONOMER

8. 3,4-Dihydroxyphenylacetaldehyde:NAD+ oxidoreductase (MNXR115_i), EC 1.2.1.29, 1.2.1.3, 1.2.1.5
   2 H(+) + NADH(2-) + (3,4-dihydroxyphenyl)acetate <=> 3,4-dihydroxyphenylacetaldehyde + H2O + NAD(+)  (intracellular)
   Genes: MetaCyc_GCZN_787_MONOMER or MetaCyc_GCZN_888_MONOMER or MetaCyc_GCZN_889_MONOMER or MetaCyc_GCZN_1199_MONOMER or MetaCyc_GCZN_3815_MONOMER or MetaCyc_GCZN_5922_MONOMER or MetaCyc_GCZN_6509_MONOMER or MetaCyc_GCZN_8979_MONOMER

9. 4-(2-Aminoethyl)-1,2-benzenediol:oxygen oxidoreductase(deaminating)(flavin-containing) (MNXR222_i), EC 1.4.3.21, 1.4.3.4, 1.4.3.6, 1.4.9.2
   H2O + dopamine + dioxygen <=> 3,4-dihydroxyphenylacetaldehyde + NH4(+) + hydrogen peroxide  (intracellular)
   Genes: AMED_3481 or MetaCyc_GCZN_3470_MONOMER

10. L-Normetanephrine:oxygen oxidoreductase (deaminating) (copper-containing) (MNXR55694_i), EC 1.4.3.4
   H2O + dioxygen + L-Normetanephrine <=> NH4(+) + 3-methoxy-4-hydroxyphenylglycolaldehyde + hydrogen peroxide  (intracellular)
   Genes: AMED_3481 or MetaCyc_GCZN_3470_MONOMER

11. L-Metanephrine:oxygen oxidoreductase (deaminating) (flavin-containing) (MNXR56292_i), EC 1.4.3.4
   H(+) + H2O + dioxygen + Metanephrine <=> H(+) + 3-methoxy-4-hydroxyphenylglycolaldehyde + hydrogen peroxide + methylammonium  (intracellular)
   Genes: AMED_3481 or MetaCyc_GCZN_3470_MONOMER

12. 3-Methoxy-4-hydroxyphenylglycolaldehyde:NAD+ oxidoreductase (MNXR177_i), EC 1.2.1.3, 1.2.1.5
   2 H(+) + NADH(2-) + vanillylmandelate <=> 3-methoxy-4-hydroxyphenylglycolaldehyde + H2O + NAD(+)  (intracellular)
   Genes: MetaCyc_GCZN_787_MONOMER or MetaCyc_GCZN_888_MONOMER or MetaCyc_GCZN_889_MONOMER or MetaCyc_GCZN_1199_MONOMER or MetaCyc_GCZN_3815_MONOMER or MetaCyc_GCZN_5922_MONOMER or MetaCyc_GCZN_6509_MONOMER or MetaCyc_GCZN_8979_MONOMER

13. 3-Methoxytyramine:oxygen oxidoreductase (deaminating) (copper-containing) (MNXR179_i), EC 1.4.3.4
   H2O + 3-methoxytyramine + dioxygen <=> NH4(+) + hydrogen peroxide + (4-hydroxy-3-methoxyphenyl)acetaldehyde  (intracellular)
   Genes: AMED_3481

14. Tyramine:oxygen oxidoreductase(deaminating)(flavin-containing) (MNXR5174_i), EC 1.4.3.21, 1.4.3.22, 1.4.3.4, 1.4.3.6, 1.4.9.2
   H2O + dioxygen + tyramine <=> NH4(+) + hydrogen peroxide + (4-hydroxyphenyl)acetaldehyde  (intracellular)
   Genes: AMED_3481

15. L-Tyrosine:oxygen oxidoreductase (deaminating) (MNXR14134_i), EC 1.4.3.2
   H(+) + H2O + dioxygen + L-tyrosine zwitterion <=> H(+) + NH4(+) + 3-(4-hydroxyphenyl)pyruvate + hydrogen peroxide  (intracellular)
   Genes: AMED_0272 or AMED_2252 or AMED_7051

16. 4-Hydroxyphenylpyruvate:oxygen oxidoreductase (hydroxylating,decarboxylating) (MNXR120_i), EC 1.13.11.27
   CO(2) + homogentisate <=> 3-(4-hydroxyphenyl)pyruvate + dioxygen  (intracellular)
   Genes: AMED_4361 or AMED_8095 or MetaCyc_GCZN_4337_MONOMER or MetaCyc_GCZN_8025_MONOMER

17. L-tyrosine:2-oxoglutarate aminotransferase (MNXR32524_i), EC 2.6.1.1, 2.6.1.5, 2.6.1.57, 2.6.1.9
   2-oxoglutarate + L-tyrosine zwitterion <=> 3-(4-hydroxyphenyl)pyruvate + L-glutamate  (intracellular)
   Genes: AMED_0272 or AMED_2252 or AMED_7051

18. L-tyrosine:pyruvate aminotransferase (MNXR18726_i), EC 2.6.1.58
   pyruvate + L-tyrosine zwitterion <=> 3-(4-hydroxyphenyl)pyruvate + L-alanine zwitterion  (intracellular)
   Genes: AMED_0272 or AMED_2252 or AMED_7051

19. Homogentisate:oxygen 1,2-oxidoreductase (decyclizing) (MNXR2959_i), EC 1.13.11.5
   H(+) + 4-maleylacetoacetate <=> homogentisate + dioxygen  (intracellular)
   Genes: AMED_0157 or MetaCyc_GCZN_159_MONOMER

20. Gentisate:oxygen 1,2-oxidoreductase (decyclizing) (MNXR7211_i), EC 1.13.11.4
   H(+) + 3-maleylpyruvate <=> dioxygen + 2,5-dihydroxybenzoate  (intracellular)

21. 3-Maleylpyruvate cis-trans-isomerase (MNXR15471_i), EC 5.2.1.2, 5.2.1.4
   3-maleylpyruvate <=> 3-fumarylpyruvate  (intracellular)
   Genes: AMED_0776 or MetaCyc_GCZN_785_MONOMER

22. R03943 (MNXR41372_i), EC 2.1.1.-
   H(+) + S-adenosyl-L-homocysteine + Hordenine <=> S-adenosyl-L-methionine + N-methyltyraminium  (intracellular)
   Genes: AMED_2615 or AMED_8473

23. 4-fumarylacetoacetate fumarylhydrolase (MNXR2339_i), EC 3.7.1.2
   H2O + 4-fumarylacetoacetate(2-) <=> H(+) + acetoacetate + fumarate(2-)  (intracellular)
   Genes: AMED_2974 or MetaCyc_GCZN_2968_MONOMER or MetaCyc_GCZN_5323_MONOMER or MetaCyc_GCZN_6143_MONOMER

Genes: AMED_4361, AMED_8095, MetaCyc_GCZN_4337_MONOMER, MetaCyc_GCZN_8025_MONOMER, AMED_2475, AMED_3840, AMED_4110, AMED_5916, AMED_7877, MetaCyc_GCZN_2472_MONOMER, MetaCyc_GCZN_3822_MONOMER, MetaCyc_GCZN_4090_MONOMER, MetaCyc_GCZN_4242_MONOMER, MetaCyc_GCZN_5869_MONOMER, MetaCyc_GCZN_7810_MONOMER, AMED_3481, MetaCyc_GCZN_3470_MONOMER, AMED_3450, AMED_3504, AMED_4330, AMED_6206, AMED_7375, AMED_8391, MetaCyc_GCZN_451_MONOMER, MetaCyc_GCZN_878_MONOMER, MetaCyc_GCZN_3383_MONOMER, MetaCyc_GCZN_3437_MONOMER, MetaCyc_GCZN_3493_MONOMER, MetaCyc_GCZN_3976_MONOMER, MetaCyc_GCZN_4306_MONOMER, MetaCyc_GCZN_7314_MONOMER, MetaCyc_GCZN_8318_MONOMER, AMED_0776, MetaCyc_GCZN_785_MONOMER, AMED_0157, MetaCyc_GCZN_159_MONOMER, AMED_3271, AMED_0272, AMED_2252, AMED_7051, AMED_2615, AMED_8473, AMED_2974, MetaCyc_GCZN_2968_MONOMER, MetaCyc_GCZN_5323_MONOMER, MetaCyc_GCZN_6143_MONOMER, MetaCyc_GCZN_787_MONOMER, MetaCyc_GCZN_888_MONOMER, MetaCyc_GCZN_889_MONOMER, MetaCyc_GCZN_1199_MONOMER, MetaCyc_GCZN_3815_MONOMER, MetaCyc_GCZN_5922_MONOMER, MetaCyc_GCZN_6509_MONOMER, MetaCyc_GCZN_8979_MONOMER